Pantothenate and CoA biosynthesis in [Ruminococcus] sp. CAG:17 / Blautia sp. 2789STDY5608880 (metagenomic species pangenome msp_0065)
Subsystem of Gut microbiome atlas model msp_0065, a genome-scale metabolic model of [Ruminococcus] sp. CAG:17 / Blautia sp. 2789STDY5608880 (metagenomic species pangenome msp_0065). It holds 12 reactions.
The model file names no subsystems; reactions are grouped by the subsystem or pathway that their identifiers have in BiGG, VMH, KEGG or MetaCyc, so a group may be only a fragment of its pathway.

reaction | equation | compartment | EC | gene rule | PMID
2-Acetolactate pyruvate-lyase (carboxylating) | 2 Pyruvate + H+ -> CO2 + ALCTT | cytosol | 2.2.1.6, 4.1.3.18 | - | -
2,3-Dihydroxy-3-methylbutanoate:NADP+ oxidoreductase (isomerizing) | NADPH + H+ + ALCTT -> NADP + 2,3-Dihydroxy-isovalerate | cytosol | 1.1.1.86 | - | -
2,3-Dihydroxy-3-methylbutanoate hydro-lyase | 2,3-Dihydroxy-isovalerate -> H2O + 3-Methyl-2-oxobutanoate | cytosol | 4.2.1.9 | - | -
(R)-Pantoate:NADP+ 2-oxidoreductase | NADPH + H+ + 2-Dehydropantoate -> NADP + Pantoate | cytosol | 1.1.1.169 | - | -
ATP:pantothenate 4'-phosphotransferase | ATP + Pantetheine -> ADP + Phosphopantetheine | cytosol | 2.7.1.33, 2.7.1.34 | - | -
ATP:pantetheine-4'-phosphate adenylyltransferase | ATP + Phosphopantetheine <-> PPi + Dephospho-CoA | cytosol | 2.7.7.3 | - | -
ATP:dephospho-CoA 3'-phosphotransferase | ATP + Dephospho-CoA -> ADP + CoA | cytosol | 2.7.1.24 | - | -
ATP:pantothenate 4'-phosphotransferase | ATP + N-Pantothenoylcysteine <-> ADP + (R)-4'-Phosphopantothenoyl-L-cysteine | cytosol | 2.7.1.33 | - | -
N-[(R)-4'-Phosphopantothenoyl]-L-cysteine carboxy-lyase | H+ + (R)-4'-Phosphopantothenoyl-L-cysteine -> CO2 + Phosphopantetheine | cytosol | 4.1.1.36 | - | -
CoA:apo-[acyl-carrier-protein] pantetheinephosphotransferase | CoA + apo-ACP -> Adenosine 3-5-bisphosphate + ACP | cytosol | 2.7.8.7 | - | -
ATP:pantothenate 4'-phosphotransferase | ATP + PAN -> ADP + 4-phosphopantothenate | cytosol | 2.7.1.33 | - | -
phosphopantothenate-cysteine ligase | CTP + L-Cysteine + 4-phosphopantothenate -> PPi + CMP + (R)-4'-Phosphopantothenoyl-L-cysteine | cytosol | 6.3.2.5 | - | -